One subsystem of KBase model GCF_001263395.1, a genome-scale metabolic model of Bifidobacterium actinocoloniiforme DSM 22766: 6 reactions and 2 genes.
The model file names no subsystems; reactions are grouped by the subsystem or pathway that their identifiers have in BiGG, VMH, KEGG or MetaCyc, so a group may be only a fragment of its pathway.

1. (S)-3-Hydroxyhexadecanoyl-CoA:NAD+ oxidoreductase, EC 1.1.1.211, 1.1.1.35
   NAD + (S)-3-Hydroxyhexadecanoyl-CoA <=> NADH + H+ + 3-Oxopalmitoyl-CoA  (cytosol)
   Genes: AB656_RS05460 and AB656_RS03170

2. (S)-3-Hydroxytetradecanoyl-CoA:NAD+ oxidoreductase, EC 1.1.1.211, 1.1.1.35
   NAD + (S)-3-Hydroxytetradecanoyl-CoA <=> NADH + H+ + 3-Oxotetradecanoyl-CoA  (cytosol)
   Genes: AB656_RS05460 and AB656_RS03170

3. (S)-Hydroxydecanoyl-CoA:NAD+ oxidoreductase, EC 1.1.1.211, 1.1.1.35
   NAD + (S)-Hydroxydecanoyl-CoA <=> NADH + H+ + 3-Oxodecanoyl-CoA  (cytosol)
   Genes: AB656_RS05460 and AB656_RS03170

4. (S)-Hydroxyhexanoyl-CoA:NAD+ oxidoreductase, EC 1.1.1.211, 1.1.1.35
   NAD + (S)-Hydroxyhexanoyl-CoA <=> NADH + H+ + 3-Oxohexanoyl-CoA  (cytosol)
   Genes: AB656_RS05460 and AB656_RS03170

5. (S)-3-Hydroxydodecanoyl-CoA:NAD+ oxidoreductase, EC 1.1.1.211, 1.1.1.35
   NAD + (S)-3-Hydroxydodecanoyl-CoA <=> NADH + H+ + 3-Oxododecanoyl-CoA  (cytosol)
   Genes: AB656_RS05460 and AB656_RS03170

6. (S)-Hydroxyoctanoyl-CoA:NAD+ oxidoreductase, EC 1.1.1.211, 1.1.1.35
   NAD + (S)-Hydroxyoctanoyl-CoA <=> NADH + H+ + 3-Oxooctanoyl-CoA  (cytosol)
   Genes: AB656_RS05460 and AB656_RS03170

Subsystem: Fatty acid elongation